Pantothenate and CoA biosynthesis in an organism or community that the file does not name
Subsystem of Cutibacterium_4 (cgj-tang/MAMBO_MCMC_run), a genome-scale metabolic model of an organism or community that the file does not name. It holds 9 reactions and 6 genes.
The model file names no subsystems; reactions are grouped by the subsystem or pathway that their identifiers have in BiGG, VMH, KEGG or MetaCyc, so a group may be only a fragment of its pathway.

1. ATP:pantothenate 4'-phosphotransferase (rxn12510_c0), EC 2.7.1.33
   ATP + PAN <-> ADP + 4-phosphopantothenate  (cytosol_0)
   Genes: kb|g.2938.peg.13

2. phosphopantothenate-cysteine ligase (rxn09177_c0), EC 6.3.2.5
   CTP + L-Cysteine + 4-phosphopantothenate -> PPi + CMP + (R)-4'-Phosphopantothenoyl-L-cysteine  (cytosol_0)
   Genes: kb|g.2938.peg.231

3. N-[(R)-4'-Phosphopantothenoyl]-L-cysteine carboxy-lyase (rxn02341_c0), EC 4.1.1.36
   H+ + (R)-4'-Phosphopantothenoyl-L-cysteine -> CO2 + Phosphopantetheine  (cytosol_0)
   Genes: (kb|g.2938.peg.231) and (kb|g.2938.peg.231)

4. ATP:pantetheine-4'-phosphate adenylyltransferase (rxn02175_c0), EC 2.7.7.3
   ATP + Phosphopantetheine <-> PPi + Dephospho-CoA  (cytosol_0)
   Genes: kb|g.2938.peg.1175

5. [Acyl-carrier-protein] 4'-pantetheine-phosphohydrolase (rxn06022_c0), EC 3.1.4.14
   Phosphopantetheine + apo-ACP -> H2O + ACP  (cytosol_0)
   Genes: unknown gene

6. CoA:apo-[acyl-carrier-protein] pantetheinephosphotransferase (rxn06023_c0), EC 2.7.8.-, 2.7.8.7
   CoA + apo-ACP <-> Adenosine 3-5-bisphosphate + ACP  (cytosol_0)
   Genes: kb|g.2938.peg.162

7. 4 Phosphopantothenate L cysteine ligase (rxn12512_c0), EC 6.3.2.5, 6.3.2.51
   ATP + L-Cysteine + 4-phosphopantothenate -> PPi + AMP + (R)-4'-Phosphopantothenoyl-L-cysteine  (cytosol_0)
   Genes: kb|g.2938.peg.231

8. 2,3-Dihydroxy-3-methylbutanoate:NADP+ oxidoreductase (isomerizing) (rxn02186_c0), EC 1.1.1.86
   NADPH + H+ + ALCTT <-> NADP + 2,3-Dihydroxy-isovalerate  (cytosol_0)
   Genes: kb|g.2938.peg.624

9. Pantoate NADP 2 oxidoreductase (rxn01790_c0), EC 1.1.1.169
   NADP + Pantoate <-> NADPH + H+ + 2-Dehydropantoate  (cytosol_0)
   Genes: (kb|g.2938.peg.1932) or (kb|g.2938.peg.624)

Genes: kb|g.2938.peg.231, kb|g.2938.peg.13, kb|g.2938.peg.162, kb|g.2938.peg.624, kb|g.2938.peg.1175, kb|g.2938.peg.1932